Fluorobenzoate degradation in Bacteroides fragilis CL03T12C07
Subsystem of 997879.7 (emmamglass/PATHGENN), a genome-scale metabolic model of Bacteroides fragilis CL03T12C07. It holds 3 reactions and 4 genes.
The model file names no subsystems; reactions are grouped by the subsystem or pathway that their identifiers have in BiGG, VMH, KEGG or MetaCyc, so a group may be only a fragment of its pathway.
Identifiers like lgl:AO203_08880 are KEGG genes, often of other species, which seem to stand in for this genome's matching genes.

1. 5-fluoromuconolactone lactonohydrolase (rxn07908_c), EC 3.1.1.45
   5-Fluoromuconolactone + H2O <=> F- + 2 H+ + Maleylacetate  (cytosol)
   Genes: lgl:AO203_08880 or thc:TCCBUS3UF1_17280 or llu:AKJ09_01258

2. 4-fluoromuconolactone lactonohydrolase (rxn07909_c), EC 3.1.1.45
   4-Fluoromuconolactone + H2O <=> 2 H+ + F- + Maleylacetate  (cytosol)
   Genes: lgl:AO203_08880 or thc:TCCBUS3UF1_17280 or llu:AKJ09_01258

3. 4-fluoromuconolactone lyase (decyclizing) (rxn07904_c), EC 5.5.1.1
   4-Fluoromuconolactone => 3-Fluoro-cis,cis-muconate + H+  (cytosol)
   Genes: psuu:Psuf_018500